One subsystem of Model Exported from COBRA Toolbox (emilpaulitz/PCM), a genome-scale metabolic model of an organism or community that the file does not name: 6 reactions and 14 genes.

reaction | equation | compartment | EC | gene rule | PMID
rxn02771 | S-Adenosylmethionine + N-Methyltyramine -> Adenosylhomocysteine + H+, proton + Hordenine | chloroplast | 2.1.1.- | lcl_NC_037256.1_prot_XP_024373873.1_1046 | -
4-fumarylacetoacetate fumarylhydrolase | 2 H+, proton + Fumarate + Acetoacetate -> H2O, water + 4-Fumarylacetoacetate | chloroplast | 3.7.1.2 | GRMZM2G177937_T02.CDS or GRMZM2G177937_T01.CDS or GRMZM2G177937_T03.CDS or GRMZM2G088305_T01.CDS or GRMZM2G029566_T02.CDS or GRMZM2G093359_T02.CDS or GRMZM2G029566_T01.CDS or GRMZM2G093359_T01.CDS or GRMZM2G029566_T03.CDS | -
succinate-semialdehyde:NAD+ oxidoreductase | H2O, water + NAD+ + Succinate semialdehyde -> NADH + H+, proton + Succinate | chloroplast | 1.2.1.16, 1.2.1.24 | Potri.016G102000 or Potri.010G174000 or Potri.008G081900 | -
(R)-3-(4-hydroxyphenyl)lactate:NAD+ 2-oxidoreductase | NAD+ + (R)-3-(4-Hydroxyphenyl)lactate -> NADH + H+, proton + 3-(4-Hydroxyphenyl)pyruvate | chloroplast | 1.1.1.110, 1.1.1.237 | LOC112290627 | -
(R)-3-(4-hydroxyphenyl)lactate:NADP+ 2-oxidoreductase | NADP+ + (R)-3-(4-Hydroxyphenyl)lactate -> NADPH + H+, proton + 3-(4-Hydroxyphenyl)pyruvate | chloroplast | 1.1.1.237 | LOC112290627 | -
(R)-3-(4-hydroxyphenyl)lactate:NADP+ oxidoreductase | NADP+ + (R)-3-(3,4-Dihydroxyphenyl)lactate -> NADPH + H+, proton + 3-(3,4-Dihydroxyphenyl)pyruvate | chloroplast | 1.1.1.237 | LOC112290627 | -

Subsystem: Tyrosine metabolism